iQY1018 (faepimnipa/GEMs_bacteria), a genome-scale metabolic model of an organism or community that the file does not name: subsystems with one or two reactions
The model file names no subsystems; reactions are grouped by the subsystem or pathway that their identifiers have in BiGG, VMH, KEGG or MetaCyc, so a group may be only a fragment of its pathway.

- NAD + CoA + 2-Oxoglutarate -> NADH + CO2 + Succinyl-CoA in the cytosol. 2-Oxogluterate dehydrogenase (EC 2.3.1.61), encoded by (PST_1875 and PST_1877 and PST_1876) or PST_1875.
Subsystem: superpathway of cytosolic glycolysis (plants), pyruvate dehydrogenase and TCA cycle

- Pyruvate + L-Aspartate4-semialdehyde -> 2 H2O + H+ + Dihydrodipicolinate in the cytosol. L-Aspartate-4-semialdehyde hydro-lyase (adding pyruvate and (EC 4.2.1.52), encoded by PST_2790.
Subsystem: L-lysine biosynthesis I

- NADPH + S-Adenosyl-L-methionine + L-Tyrosine -> NADP + L-Methionine + p-Cresol + 5'-Deoxyadenosine + Iminoglycine in the cytosol. rxn42709 (EC 4.1.99.19), no gene assigned.
Subsystem: thiazole biosynthesis I (facultative anaerobic bacteria)

- NAD + CoA + Pyruvate -> NADH + CO2 + Acetyl-CoA in the cytosol. pyruvate:NAD+ 2-oxidoreductase (CoA-acetylating) (EC 2.3.1.12), encoded by PST_3853 and PST_3852 and PST_1877.
Subsystem: pyruvate fermentation to acetate and lactate I

- NADH + H+ + (2E)-Hexadecenoyl-[acp] -> NAD + Palmitoyl-ACP in the cytosol. enoyl-[acyl-carrier-protein] reductase (NADH) (n-C16:0) (EC 1.3.1.9), encoded by PST_1893.
Subsystem: superpathway of fatty acid biosynthesis II (plant)

- 50 H2O + Phosphatidylglycerophosphate -> 50 Phosphate + Phosphatidylglycerol in the cytosol. phosphatidylglycerol phosphate phosphatase A, yeast-specific, mitochondrial, encoded by PST_0841 or PST_3405.
Subsystem: Phospholipid Biosynthesis

- Phosphate + TRHL -> D-Glucose + Glucose-1-phosphate in the cytosol. alpha,alpha-trehalose:phosphate alpha-D-glucosyltransferase (EC 2.4.1.231), encoded by PST_0034 or PST_0489.
Subsystem: trehalose degradation V

- H2O + 2 Cytochrome c3+ + N2 <-> 2 H+ + 2 Cytochrome c2+ + Nitrous oxide in the cytosol. N2O reductase(nosZ) (EC 1.7.2.4), encoded by PST_3550.
Subsystem: nitrate reduction I (denitrification)

- ATP + Acetate <-> ADP + Acetylphosphate in the cytosol. ATP:acetate phosphotransferase (EC 2.7.2.15), encoded by PST_1127 or PST_0689.
- Phosphate + Acetyl-CoA <-> CoA + Acetylphosphate in the cytosol. Acetyl-CoA:orthophosphate acetyltransferase (EC 2.3.1.8), encoded by PST_0690 or PST_1126.
Subsystem: Taurine and hypotaurine metabolism

- H2O + gly-asp-L <-> Glycine + L-Aspartate in the cytosol. aminopeptidase (EC 3.4.13.18), encoded by PST_2415 or PST_1536 or PST_3058.
- H2O + gly-glu-L <-> L-Glutamate + Glycine in the cytosol. aminopeptidase, encoded by PST_2415 or PST_1536 or PST_3058.
Subsystem: Amino Acid Metabolism

- Undecaprenyl diphospho N-acetyl-glucosamine + GDP-D-rhamnose <-> GDP + H+ + N-Acetyl-beta-D-mannosaminyl-1,4-N-acetyl-D- glucosaminyldiphosphoundecaprenol in the cytosol. UDP-N-acetyl-D-mannosamine:N-acetyl-beta-D- (EC 2.4.1.187), encoded by PST_2500.
Subsystem: poly(ribitol phosphate) wall teichoic acid biosynthesis I (B. subtilis)

- NADH [cytosol] + 4 H+ [cytosol] + Ubiquinone-8 [cytosol] -> NAD [cytosol] + 3 H+ [extracellular space] + Ubiquinol-8 [cytosol]. NADH dehydrogenase (ubiquinone-8 & 3.5 protons) (EC 1.6.5.3), encoded by PST_0383 or PST_0384 or PST_4206 or PST_4209 or PST_2605 or PST_3635.
Subsystem: Oxidoreduction of electron transfer metabolites

- 0.5 O2 [cytosol] + 4 H+ [cytosol] + 2 Cytochrome c2+ [cytosol] -> H2O [cytosol] + 2 H+ [extracellular space] + 2 Cytochrome c3+ [cytosol]. cytochrome-c oxidase (H+/e- = 2) (EC 1.9.3.1), encoded by PST_4166 and (PST_1850 or PST_4164) and (PST_1851 or PST_4163).
Subsystem: Membrane bioenergetics

- ADP [cytosol] + Phosphate [cytosol] + 4 H+ [extracellular space] -> H2O [cytosol] + ATP [cytosol] + 3 H+ [cytosol]. ATP synthase (four protons for one ATP) (EC 3.6.3.14), encoded by (PST_4194 and PST_4198 and PST_4191 and PST_4192 and PST_4193 and PST_4190) or PST_0890.
Subsystem: ATP biosynthesis

- Muconolactone <-> 3-oxoadipate-enol-lactone in the cytosol. 2-Oxo-2,5-dihydrofuran-5-acetate delta3-delat2-isomerase (EC 5.3.3.4), encoded by PST_1673.
- Muconolactone <-> H+ + cis,cis-Muconate in the cytosol. 2,5-Dihydro-5-oxofuran-2-acetate lyase (decyclizing) (EC 5.5.1.1), encoded by PST_1672.
Subsystem: catechol degradation to beta-ketoadipate

- NADP + D-glucose-6-phosphate <-> NADPH + H+ + 6-phospho-D-glucono-1-5-lactone in the cytosol. D-Glucose-6-phosphate:NADP+ 1-oxoreductase (EC 1.1.1.49), encoded by PST_2329 or PST_3497 or PST_0182.
Subsystem: pentose phosphate pathway (oxidative branch) I

- NAD + TTP <-> NADP + dTDP + H+ in the cytosol. NAD kinase (dTTP) (EC 2.7.1.23), encoded by PST_2420.
Subsystem: Nucleotides and nucleic acids

- 2 O2- + 2 H+ -> O2 + H2O2 in the cytosol. Superoxide:superoxide oxidoreductase (EC 1.15.1.1), encoded by PST_2573 or PST_3132.
Subsystem: superoxide radicals degradation

- D-fructose-1,6-bisphosphate <-> Glycerone-phosphate + Glyceraldehyde3-phosphate in the cytosol. D-Fructose-1,6-bisphosphate D-glyceraldehyde-3-phosphate-lyase (EC 4.1.2.13), encoded by PST_3916.
- H2O + D-fructose-1,6-bisphosphate -> Phosphate + D-fructose-6-phosphate in the cytosol. D-Fructose-1,6-bisphosphate 1-phosphohydrolase (EC 3.1.3.11), encoded by PST_0324.
Subsystem: Methane metabolism

- UDP-glucose + D-glucose-6-phosphate <-> UDP + Trehalose 6-phosphate in the cytosol. UDPglucose:D-glucose-6-phosphate 1-alpha-D-glucosyltransferase (EC 2.4.1.15), encoded by PST_3235.
Subsystem: trehalose biosynthesis I

- H2O + ATP + Selenide <-> Phosphate + AMP + Selenophosphate + H+ in the cytosol. ATP:selenide, water phosphotransferase (EC 2.7.9.3), encoded by PST_1903.
Subsystem: Selenocompound metabolism

- H2O + GTP -> Formate + 2 H+ + 7,8-Dihydroneopterin 3'-triphosphate in the cytosol. GTP 7,8-8,9-dihydrolase (EC 3.5.4.16), encoded by PST_1975 or PST_2333.
- 1-4-Dihydroxy-2-naphthoate + Farnesylfarnesylgeraniol -> CO2 + PPi + 2-Demethylmenaquinol 8 in the cytosol. 1,4-dihydroxy-2-naphthoate octaprenyltransferase (EC 2.5.1.74), no gene assigned.
Subsystem: superpathway of chorismate metabolism

- H2O + FAD + D-Alanine <-> NH3 + Pyruvate + FADH2 in the cytosol. D-Amino acid dehydrogenase (EC 1.4.99.1), encoded by PST_2205 or PST_0483 or PST_4110.
Subsystem: Alanine and Aspartate Metabolism

- L-Malate + Ubiquinone-8 -> Oxaloacetate + Ubiquinol-8 in the cytosol. Malate dehydrogenase (ubiquinone 8 as acceptor) (EC 1.1.5.4, 1.1.99.16), encoded by PST_1102.
Subsystem: TCA cycle VII (acetate-producers)

- Isopentenyldiphosphate + pendp -> PPi + all-trans-Hexaprenyl diphosphate + H+ in the cytosol. PPTT (EC 2.5.1.-), encoded by PST_3705 or PST_0955 or PST_3877.
Subsystem: Quinone Biosynthesis

- L-Proline [extracellular space] + Na+ [extracellular space] <-> L-Proline [cytosol] + Na+ [cytosol]. Na+:proline symport, encoded by PST_1243 or PST_1246.
- L-Arginine [extracellular space] + Ornithine [cytosol] <-> L-Arginine [cytosol] + Ornithine [extracellular space]. arginine/ornithine antiporter, encoded by PST_3977 or PST_1570 or PST_0677 or PST_4016.
Subsystem: Transport, mitochondria

- H2O + Benzamide -> NH3 + Benzoate in the cytosol. Acylamide aminohydrolase (EC 3.5.1.4), encoded by PST_1022 or PST_3024 or PST_0061.
Subsystem: Aminobenzoate degradation

- ATP + CoA + Acetoacetate -> H+ + PPi + AMP + Acetoacetyl-CoA in the cytosol. Acetoacetate:CoA ligase (AMP-forming) (EC 6.2.1.16), encoded by PST_0910 or PST_3211 or PST_0604 or PST_2960 or PST_0199 or PST_0623 or PST_0106 or PST_2961.
- NAD + D-Malate -> NADH + CO2 + Pyruvate in the cytosol. (R)-Malate:NAD+ oxidoreductase (decarboxylating) (EC 1.1.1.83), no gene assigned.
Subsystem: Butanoate metabolism

- Glycerol [cytosol] <-> Glycerol [extracellular space]. glycerol transport in/out via diffusion reversible, encoded by PST_1604.
Subsystem: glycerol degradation I

- Isopentenyldiphosphate + Geranylgeranyl diphosphate -> PPi + pendp + H+ in the cytosol. GGTT (EC 2.5.1.81), encoded by PST_3705 or PST_0955 or PST_3877.
Subsystem: ophiobolin F biosynthesis

- H2O + Isochorismate -> Pyruvate + 2,3-Dihydroxy-2,3-dihydrobenzoate in the cytosol. Isochorismate pyruvate-hydrolase (EC 3.3.2.1), encoded by PST_2331 or PST_3012 or PST_1997 or PST_3598.
Subsystem: Biosynthesis of siderophore group nonribosomal peptides

- FADH2 + Methacrylyl-CoA -> FAD + Isobutyryl-CoA in the cytosol. 2-Methylpropanoyl-CoA:(acceptor) 2,3-oxidoreductase (EC 1.3.99.3), encoded by PST_1915 or PST_1694 or PST_3552.
Subsystem: L-valine degradation I

- D-Arabinose5-phosphate <-> D-Ribulose5-phosphate in the cytosol. D-Arabinose-5-phosphate ketol-isomerase (EC 5.3.1.13), encoded by PST_1036.
Subsystem: superpathway of (Kdo)2-lipid A biosynthesis

- NADH + H+ + (2E)-Hexenoyl-CoA -> NAD + Hexanoyl-CoA in the cytosol. acyl-CoA dehydrogenase (hexanoyl-CoA) (EC 1.3.1.44), encoded by PST_1640.
Subsystem: pyruvate fermentation to hexanol (engineered)

- Glycerol-3-phosphate + strcoa -> CoA + 1-octadecanoyl-sn-glycerol 3-phosphate in the cytosol. stearoyl-glycerol-3-phosphate O-acyltransferase (EC 2.3.1.15), encoded by (PST_0716 and PST_2624) or PST_2703.
Subsystem: superpathway of phospholipid biosynthesis I (bacteria)

- H2O [cytosol] + ATP [cytosol] + L-Lysine [extracellular space] -> ADP [cytosol] + Phosphate [cytosol] + L-Lysine [cytosol] + H+ [cytosol]. L-Lysine-ABC transport (EC 3.6.3.21), encoded by PST_4104 or PST_4106.
- H2O [cytosol] + ATP [cytosol] + L-Arginine [extracellular space] -> ADP [cytosol] + Phosphate [cytosol] + L-Arginine [cytosol] + H+ [cytosol]. L-Arginine-ABC transport (EC 3.6.3.21, 3.A.1.3.-), encoded by PST_4105 or PST_4106.
Subsystem: ATP-driven transport

- H2O + Indole-3-acetamide -> NH3 + Indoleacetate in the cytosol. Indole-3-acetamide amidohydrolase (EC 3.5.1.4), encoded by PST_1022 or PST_3024 or PST_0061 or PST_0921 or PST_2005.
Subsystem: Tryptophan metabolism

- H2O + Gly-Phe <-> Glycine + L-Phenylalanine in the cytosol. Gly-Phe aminopeptidase (EC 3.4.11.2), encoded by PST_2415 or PST_1536 or PST_3058.
Subsystem: Alternate Carbon and Nitrogen source, Dipeptide Metabolism

- D-Lactate + Ubiquinone-8 -> Pyruvate + Ubiquinol-8 in the cytosol. D-lactate dehydrogenase (EC 1.1.-.-, 1.1.2.4, 1.1.5.-), encoded by PST_0207 or PST_3340.
Subsystem: superpathway of methylglyoxal degradation

- ATP + CoA + ocdca -> H+ + PPi + AMP + strcoa in the cytosol. fatty-acid--CoA ligase (octadecanoate) (EC 6.2.1.3), encoded by PST_0910 or PST_3211 or PST_0604 or PST_2960 or PST_0199 or PST_0623 or PST_0106 or PST_2961 or PST_0106.
- ATP + CoA + Myristic acid -> H+ + PPi + AMP + Myristoyl-CoA in the cytosol. fatty-acid--CoA ligase (tetradecanoate) (EC 6.2.1.3), encoded by PST_0910 or PST_3211 or PST_0604 or PST_2960 or PST_0199 or PST_0623 or PST_0106 or PST_2961 or PST_0106.
Subsystem: long-chain fatty acid activation

- Isopentenyldiphosphate + all-trans-Hexaprenyl diphosphate -> PPi + all-trans-Heptaprenyl diphosphate + H+ in the cytosol. trans-hexaprenyltranstransferase (EC 2.5.1.-), encoded by PST_3705 or PST_0955 or PST_3877.
Subsystem: Teichoic acid biosynthesis

- NADH + H+ + Ubiquinone-8 -> NAD + Ubiquinol-8 in the cytosol. NADH dehydrogenase (ubiquinone-8 ) (EC 1.6.5.2, 1.6.5.3, 1.6.5.9), encoded by PST_3635.
- Succinate + Ubiquinone-8 <-> Fumarate + Ubiquinol-8 in the cytosol. succinate dehydrogenase (irreversible) (EC 1.3.5.1, 1.3.99.1), encoded by (PST_1874 and PST_1873) or (PST_1872 and PST_1871).
Subsystem: aerobic respiration I (cytochrome c)

- Glycerol-3-phosphate + Ubiquinone-8 -> Glycerone-phosphate + Ubiquinol-8 in the cytosol. glycerol-3-phosphate dehydrogenase (ubiquinone-8) (EC 1.1.5.3, 1.1.99.5), encoded by PST_1601 or PST_2849.
- Glycerol-3-phosphate + 2-Demethylmenaquinone 8 -> Glycerone-phosphate + 2-Demethylmenaquinol 8 in the cytosol. glycerol-3-phosphate dehydrogenase (demethylmenaquinone-8) (EC 1.1.99.5), encoded by PST_1601 or PST_2849.
Subsystem: glycerol-3-phosphate to cytochrome bo oxidase electron transfer

- dATP + GMP + H+ <-> GDP + dADP in the cytosol. guanylate kinase (GMP:dATP) (EC 2.7.4.8), encoded by PST_0461 or PST_4122.
- S-Dihydroorotate + Menaquinone 8 -> Orotate + Menaquinol 8 in the cytosol. dihydroorotic acid (menaquinone-8) (EC 1.3.3.1), encoded by PST_2390.
Subsystem: Purine and Pyrimidine Biosynthesis

- L-Glutamate + L-3-Cyanoalanine <-> H2O + gamma-Glutamyl-beta-cyanoalanine in the cytosol. (5-Glutamyl)-peptide:amino-acid 5-glutamyltransferase (EC 2.3.2.2), encoded by PST_4004 or PST_2869.
Subsystem: Cyanoamino acid metabolism

- ATP + Formate + GAR -> ADP + Phosphate + H+ + N-Formyl-GAR in the cytosol. glycinamide ribonucleotide transformylase (EC 2.1.2.-), encoded by PST_1187.
Subsystem: superpathway of purine nucleotides de novo biosynthesis II

- AMP + H+ + Triphosphate <-> ADP + PPi in the cytosol. adenylate kinase (Inorganic triphosphate) (EC 2.7.4.3), encoded by PST_2744.
Subsystem: Nucleotide Metabolism

- NADP + H+ + Reducedferredoxin <-> NADPH + Oxidizedferredoxin in the cytosol. Ferredoxin:NADP+ oxidoreductase (EC 1.18.1.2), encoded by PST_1518 or PST_0933 or PST_0933.
Subsystem: Respiratory chain

- S-Dihydroorotate + Ubiquinone-8 -> Orotate + Ubiquinol-8 in the cytosol. dihydoorotic acid dehydrogenase (quinone8) (EC 1.3.3.1, 1.3.5.2), encoded by PST_2390.
Subsystem: superpathway of histidine, purine, and pyrimidine biosynthesis

- kdo2-lipid a + ADP-L-glycero-D-manno-heptose <-> ADP + heptosyl-kdo2-lipidA in the cytosol. heptosyltransferase I (LPS core synthesis) (EC 2.4.-.-), encoded by PST_3848.
- ADP-L-glycero-D-manno-heptose + heptosyl-kdo2-lipidA <-> ADP + heptosyl-heptosyl-kdo2-lipidA in the cytosol. heptosyltransferase II (LPS core synthesis) (EC 2.-.-.-), encoded by PST_3849.
Subsystem: Lipid A-core biosynthesis (E. coli K-12)

- ATP + NH3 + Undecaprenyl-diphospho-N-acetylmuramoyl-(N-acetylglucosamine)-L-alanyl-D-glutamyl-L-lysyl-D-alanyl-D-alanine -> ADP + Phosphate + H+ + Undecaprenyl-diphospho-N-acetylmuramoyl-(N-acetylglucosamine)-L-alanyl-D-glutaminyl-L-lysyl-D-alanyl-D-alanine in the cytosol. Undecaprenyl-diphospho-N-acetylmuramoyl-(N-acetylglucosamine)- (EC 6.3.1.2), encoded by PST_1993 or PST_0353 or PST_0063.
Subsystem: Peptidoglycan Metabolism

- ATP + CoA + octadecenoate -> PPi + AMP + Octadecenoyl-CoA in the cytosol. fatty-acid--CoA ligase (octadecenoate), encoded by PST_0910 or PST_3211 or PST_0604 or PST_2960 or PST_0199 or PST_0623 or PST_0106 or PST_2961 or PST_0106.
- ATP + CoA + hexadecenoate -> PPi + AMP + Hexadecenoyl-CoA in the cytosol. fatty-acid--CoA ligase (hexadecenoate), peroxisomal, encoded by PST_0910 or PST_3211 or PST_0604 or PST_2960 or PST_0199 or PST_0623 or PST_0106 or PST_2961 or PST_0106.
Subsystem: Fatty acid activation

- Isopentenyldiphosphate + Farnesyldiphosphate -> PPi + trans,trans,cis-Geranylgeranyl diphosphate + H+ in the cytosol. Farnesyl diphosphate:Isopentenyl diphosphate farnesyl transferase (EC 2.5.1.-), encoded by PST_1541.
Subsystem: rubber biosynthesis

- Fumarate + FADH2 -> FAD + Succinate in the cytosol. Succinate:(acceptor) oxidoreductase (EC 1.3.5.1), encoded by PST_1871 or (PST_1874 and PST_1873) or PST_1872.
Subsystem: Carbon fixation pathways in prokaryotes

- H2O + PPi -> 2 Phosphate + H+ in the cytosol. Pyrophosphate phosphohydrolase (EC 3.6.1.1), encoded by PST_3686.
Subsystem: (aminomethyl)phosphonate degradation

- H2O + Acrylamide -> NH3 + Acrylate in the cytosol. AMID5 (EC 3.5.1.4), encoded by PST_1022 or PST_3024 or PST_0061 or PST_0921 or PST_2005.
Subsystem: Styrene degradation

- H+ + L-2-Amino-acetoacetate -> CO2 + Aminoacetone in the cytosol. L-2-amino-3-oxobutanoate decarboxylation (spontaneous) (EC 1.1.1.381), no gene assigned.
Subsystem: aminopropanol phosphate biosynthesis II

- 2-Aminoadipate 6-semialdehyde -> H2O + H+ + delta1-Piperideine-6-L-carboxylate in the cytosol. 2-Aminoadipate 6-semialdehyde (EC 1.4.1.18), no gene assigned.
Subsystem: Tropane, piperidine and pyridine alkaloid biosynthesis

- NADH + CO2 + PPi + 2dmmq7 -> NAD + 1-4-Dihydroxy-2-naphthoate + all-trans-Heptaprenyl diphosphate in the cytosol. DHNAOT7, no gene assigned.
Subsystem: Coenzymes and prosthetic groups

- 5-Dehydro-4-deoxy-D-glucarate + H+ <-> H2O + CO2 + 2,5-Dioxopentanoate in the cytosol. 5-Dehydro-4-deoxy-D-glucarate hydro-lyase (decarboxylating) (EC 4.2.1.41), no gene assigned.
Subsystem: Ascorbate and aldarate metabolism